One subsystem of AGORA2 Bifidobacterium stercoris DSM 24849, a genome-scale metabolic model of Bifidobacterium stercoris DSM 24849, version 2.01: 7 reactions and 12 genes.

- L-alanine <=> D-alanine in the cytosol. Alanine Racemase (EC 5.1.1.1), encoded by g.239977.CDS.1615 or g.239977.CDS.833. Rhea 20252; KEGG R00401; MetaNetX MNXR95693.
- 2 D-alanine + ATP => ADP + D-Alanyl-D-alanine + proton + hydrogenphosphate in the cytosol. D-alanine--D-alanine ligase (EC 6.3.2.4), no gene assigned. MetaNetX MNXR614.
- N-acetyl-L-aspartate(2-) + Water => Acetate + L-aspartate in the cytosol. N-Acetyl-L-Aspartate Amidohydrolase (EC 3.5.1.15), encoded by g.239977.CDS.914. MetaNetX MNXR101806.
- L-aspartate + ATP + L-citrulline => AMP + N(omega)-(L-Arginino)succinate + proton + Diphosphate in the cytosol. Argininosuccinate Synthase (EC 6.3.4.5), encoded by g.239977.CDS.653. Rhea 10935; KEGG R01954; MetaNetX MNXR95949.
- N(omega)-(L-Arginino)succinate <=> L-arginine + Fumarate in the cytosol. Argininosuccinate Lyase (EC 4.3.2.1), encoded by g.239977.CDS.331. Rhea 24023; KEGG R01086; MetaNetX MNXR95948.
- L-aspartate + ATP + L-glutamine + Water => AMP + L-asparagine + L-glutamate + proton + Diphosphate in the cytosol. Asparagine Synthase (Glutamine-Hydrolysing) (EC 6.3.5.4), encoded by g.239977.CDS.655. Rhea 12231; KEGG R00578; MetaNetX MNXR96059.
- 2-Oxoglutarate + L-aspartate <=> L-glutamate + Oxaloacetate in the cytosol. Aspartate Transaminase (EC 2.6.1.1), encoded by g.239977.CDS.1882 or g.239977.CDS.371 or g.239977.CDS.1270 or g.239977.CDS.1159 or g.239977.CDS.1207 or g.239977.CDS.1893. Rhea 21827; KEGG R00355; MetaNetX MNXR96079.

Subsystem: Alanine and aspartate metabolism